# Carbon metabolism - Deinococcus radiopugnans
KEGG pathway dsw01200
Organism: Deinococcus radiopugnans (Prokaryotes > Bacteria > Deinococcota > Deinococcus)
The steps and any description are KEGG's general ones. This genome's genes are matched to them by orthology.
Class: Pathway map

Carbon metabolism is the most basic aspect of life. This map presents an overall view of central carbon metabolism, where the number of carbons is shown for each compound denoted by a circle, excluding a cofactor (CoA, CoM, THF, or THMPT) that is replaced by an asterisk. The map contains carbon utilization pathways of glycolysis (map00010), pentose phosphate pathway (map00030), and citrate cycle (map00020), and six known carbon fixation pathways (map00710 and map00720) as well as some pathways of methane metabolism (map00680). The six carbon fixation pathways are: (1) reductive pentose phosphate cycle (Calvin cycle) in plants and cyanobacteria that perform oxygenic photosynthesis, (2) reductive citrate cycle in photosynthetic green sulfur bacteria and some chemolithoautotrophs, (3) 3-hydroxypropionate bi-cycle in photosynthetic green nonsulfur bacteria, two variants of 4-hydroxybutyrate pathways in Crenarchaeota called (4) hydroxypropionate-hydroxybutyrate cycle and (5) dicarboxylate-hydroxybutyrate cycle, and (6) reductive acetyl-CoA pathway in methanogenic bacteria.

## Pentose phosphate pathway (Pentose phosphate cycle) (module M00004, complete in this genome)
(1) beta-D-Glucose 6-phosphate => D-Glucono-1,5-lactone 6-phosphate. beta-D-Glucose 6-phosphate + NADP+ <=> D-Glucono-1,5-lactone 6-phosphate + NADPH + H+ (R02736, EC 1.1.1.363, 1.1.1.49). Catalysed by glucose-6-phosphate 1-dehydrogenase: QR90_09140. Alternatively: beta-D-Glucose 6-phosphate + NAD+ <=> D-Glucono-1,5-lactone 6-phosphate + NADH + H+ (R10907, EC 1.1.1.363). Catalysed by glucose-6-phosphate 1-dehydrogenase: QR90_09140.
(2) D-Glucono-1,5-lactone 6-phosphate => 6-Phospho-D-gluconate. D-Glucono-1,5-lactone 6-phosphate + H2O <=> 6-Phospho-D-gluconate (R02035, EC 3.1.1.31). Catalysed by 6-phosphogluconolactonase: QR90_09150.
(3) 6-Phospho-D-gluconate => D-Ribulose 5-phosphate. 6-Phospho-D-gluconate + NADP+ <=> D-Ribulose 5-phosphate + CO2 + NADPH + H+ (R01528, EC 1.1.1.44). Catalysed by 6-phosphogluconate dehydrogenase: QR90_09005, QR90_09135. Alternatively: 6-Phospho-D-gluconate + NAD+ <=> D-Ribulose 5-phosphate + CO2 + NADH + H+ (R10221, EC 1.1.1.343). Catalysed by 6-phosphogluconate dehydrogenase: QR90_09005, QR90_09135.
(4) D-Ribulose 5-phosphate <=> D-Xylulose 5-phosphate (R01529, EC 5.1.3.1). Catalysed by ribulose-phosphate 3-epimerase: QR90_07465.
(5) From the product of step 3: D-Ribulose 5-phosphate <=> D-Ribose 5-phosphate. D-Ribose 5-phosphate <=> D-Ribulose 5-phosphate (R01056, EC 5.3.1.6). Catalysed by ribose 5-phosphate isomerase A: QR90_15080.
(6) D-Ribose 5-phosphate + D-Xylulose 5-phosphate <=> Sedoheptulose 7-phosphate + D-Glyceraldehyde 3-phosphate. Sedoheptulose 7-phosphate + D-Glyceraldehyde 3-phosphate <=> D-Ribose 5-phosphate + D-Xylulose 5-phosphate (R01641, EC 2.2.1.1). Catalysed by transketolase: QR90_01990.
(7) Sedoheptulose 7-phosphate + D-Glyceraldehyde 3-phosphate <=> D-Erythrose 4-phosphate + D-Fructose 6-phosphate (R08575, EC 2.2.1.2). Catalysed by transaldolase: QR90_01885.
(8) D-Erythrose 4-phosphate + D-Xylulose 5-phosphate <=> D-Fructose 6-phosphate + D-Glyceraldehyde 3-phosphate. D-Fructose 6-phosphate + D-Glyceraldehyde 3-phosphate <=> D-Erythrose 4-phosphate + D-Xylulose 5-phosphate (R01067, EC 2.2.1.1). Catalysed by transketolase: QR90_01990.
(9) D-Fructose 6-phosphate <=> alpha-D-Glucose 6-phosphate. alpha-D-Glucose 6-phosphate <=> D-Fructose 6-phosphate (R13199, EC 5.3.1.9). Catalysed by glucose-6-phosphate isomerase: pgi (QR90_13425).
(10) alpha-D-Glucose 6-phosphate <=> beta-D-Glucose 6-phosphate (R02739, EC 5.3.1.9). Catalysed by glucose-6-phosphate isomerase: pgi.

## Glycolysis (Embden-Meyerhof pathway), glucose => pyruvate (module M00001, complete in this genome)
(1) alpha-D-Glucose => alpha-D-Glucose 6-phosphate. ATP + alpha-D-Glucose <=> ADP + alpha-D-Glucose 6-phosphate (R01786, EC 2.7.1.2). Catalysed by glucokinase: QR90_00520. Alternatively: Polyphosphate + alpha-D-Glucose <=> Polyphosphate + alpha-D-Glucose 6-phosphate (R02189, EC 2.7.1.63). Catalysed by polyphosphate glucokinase: QR90_06475.
(2) alpha-D-Glucose 6-phosphate <=> D-Fructose 6-phosphate. Reaction R13199 (pgi), as in step 9 of module M00004.
(3) D-Fructose 6-phosphate => D-Fructose 1,6-bisphosphate. ATP + D-Fructose 6-phosphate <=> ADP + D-Fructose 1,6-bisphosphate (R00756, EC 2.7.1.11). Catalysed by 6-phosphofructokinase 1: QR90_11510.
(4) D-Fructose 1,6-bisphosphate <=> Glycerone phosphate + D-Glyceraldehyde 3-phosphate (R01068, EC 4.1.2.13). Catalysed by fructose-bisphosphate aldolase, class II: kbaY (QR90_13000).
(5) Glycerone phosphate <=> D-Glyceraldehyde 3-phosphate. D-Glyceraldehyde 3-phosphate <=> Glycerone phosphate (R01015, EC 5.3.1.1). Catalysed by triosephosphate isomerase (TIM): QR90_07835.
(6) D-Glyceraldehyde 3-phosphate <=> 3-Phospho-D-glyceroyl phosphate. D-Glyceraldehyde 3-phosphate + Orthophosphate + NAD+ <=> 3-Phospho-D-glyceroyl phosphate + NADH + H+ (R01061, EC 1.2.1.12). Catalysed by glyceraldehyde 3-phosphate dehydrogenase (phosphorylating): QR90_07845.
(7) 3-Phospho-D-glyceroyl phosphate <=> 3-Phospho-D-glycerate. ATP + 3-Phospho-D-glycerate <=> ADP + 3-Phospho-D-glyceroyl phosphate (R01512, EC 2.7.2.3). Catalysed by phosphoglycerate kinase: pgk (QR90_07840).
(8) 3-Phospho-D-glycerate <=> 2-Phospho-D-glycerate. 2-Phospho-D-glycerate <=> 3-Phospho-D-glycerate (R01518, EC 5.4.2.11, 5.4.2.12). Catalysed by 2,3-bisphosphoglycerate-dependent phosphoglycerate mutase: QR90_00555, QR90_11600; 2,3-bisphosphoglycerate-independent phosphoglycerate mutase: QR90_14170.
(9) 2-Phospho-D-glycerate <=> Phosphoenolpyruvate. 2-Phospho-D-glycerate <=> Phosphoenolpyruvate + H2O (R00658, EC 4.2.1.11). Catalysed by enolase 1/2/3: eno (QR90_00015).
(10) Phosphoenolpyruvate => Pyruvate. ATP + Pyruvate <=> ADP + Phosphoenolpyruvate (R00200, EC 2.7.1.40). Catalysed by pyruvate kinase: QR90_00020.

## Citrate cycle (TCA cycle, Krebs cycle) (module M00009, complete in this genome)
(1) Acetyl-CoA + Oxaloacetate <=> Citrate. Citrate + CoA <=> Acetyl-CoA + H2O + Oxaloacetate (R00351, EC 2.3.3.1). Catalysed by citrate synthase: QR90_12965, QR90_14775.
(2) Citrate => Isocitrate. Citrate <=> cis-Aconitate + H2O (R01325, EC 4.2.1.3). Catalysed by aconitate hydratase: QR90_12365. Then: Isocitrate <=> cis-Aconitate + H2O (R01900, EC 4.2.1.3). Catalysed by aconitate hydratase: QR90_12365. Alternatively: Citrate <=> Isocitrate (R01324, EC 4.2.1.3). Catalysed by aconitate hydratase: QR90_12365.
(3) Isocitrate => 2-Oxoglutarate. Isocitrate + NADP+ <=> Oxalosuccinate + NADPH + H+ (R01899, EC 1.1.1.42). Catalysed by isocitrate dehydrogenase: QR90_02340, QR90_11560. Then: Oxalosuccinate <=> 2-Oxoglutarate + CO2 (R00268, EC 1.1.1.42). Catalysed by isocitrate dehydrogenase: QR90_02340, QR90_11560. Alternatively: Isocitrate + NADP+ <=> 2-Oxoglutarate + CO2 + NADPH + H+ (R00267, EC 1.1.1.42). Catalysed by isocitrate dehydrogenase: QR90_02340, QR90_11560.
(4) 2-Oxoglutarate + Enzyme N6-(lipoyl)lysine => [Dihydrolipoyllysine-residue succinyltransferase] S-succinyldihydrolipoyllysine. 2-Oxoglutarate + Thiamin diphosphate <=> 3-Carboxy-1-hydroxypropyl-ThPP + CO2 (R00621, EC 1.2.4.2). Catalysed by 2-oxoglutarate dehydrogenase E1 component: sucA (QR90_14570). Then: 3-Carboxy-1-hydroxypropyl-ThPP + Enzyme N6-(lipoyl)lysine <=> [Dihydrolipoyllysine-residue succinyltransferase] S-succinyldihydrolipoyllysine + Thiamin diphosphate (R03316, EC 1.2.4.2). Catalysed by 2-oxoglutarate dehydrogenase E1 component: sucA. Alternatively: 2-Oxoglutarate + Enzyme N6-(lipoyl)lysine <=> [Dihydrolipoyllysine-residue succinyltransferase] S-succinyldihydrolipoyllysine + CO2 (R01700, EC 1.2.4.2). Catalysed by 2-oxoglutarate dehydrogenase E1 component: sucA.
(5) [Dihydrolipoyllysine-residue succinyltransferase] S-succinyldihydrolipoyllysine => Succinyl-CoA + Enzyme N6-(dihydrolipoyl)lysine. Succinyl-CoA + Enzyme N6-(dihydrolipoyl)lysine <=> CoA + [Dihydrolipoyllysine-residue succinyltransferase] S-succinyldihydrolipoyllysine (R02570, EC 2.3.1.61). Catalysed by 2-oxoglutarate dehydrogenase E2 component (dihydrolipoamide succinyltransferase): QR90_02545.
(6) Enzyme N6-(dihydrolipoyl)lysine => Enzyme N6-(lipoyl)lysine. Enzyme N6-(dihydrolipoyl)lysine + NAD+ <=> Enzyme N6-(lipoyl)lysine + NADH + H+ (R07618, EC 1.8.1.4). Catalysed by dihydrolipoyl dehydrogenase: QR90_02940, QR90_13775.
(7) Succinyl-CoA <=> Succinate. ATP + Succinate + CoA <=> ADP + Orthophosphate + Succinyl-CoA (R00405, EC 6.2.1.5). Catalysed by succinyl-CoA synthetase alpha subunit: QR90_08065; succinyl-CoA synthetase beta subunit: sucC (QR90_08070).
(8) Succinate <=> Fumarate. Quinone + Succinate <=> Hydroquinone + Fumarate (R02164, EC 1.3.5.1). Catalysed by succinate dehydrogenase flavoprotein subunit: QR90_09975; succinate dehydrogenase iron-sulfur subunit: QR90_09980; succinate dehydrogenase cytochrome b subunit: QR90_09965; succinate dehydrogenase membrane anchor subunit: QR90_09970.
(9) Fumarate <=> (S)-Malate. (S)-Malate <=> Fumarate + H2O (R01082, EC 4.2.1.2). Catalysed by fumarate hydratase, class II: fumC (QR90_16355).
(10) (S)-Malate <=> Oxaloacetate. (S)-Malate + NAD+ <=> Oxaloacetate + NADH + H+ (R00342, EC 1.1.1.37). Catalysed by malate dehydrogenase: QR90_14795.

## Glyoxylate cycle (module M00012, complete in this genome)
(1) Acetyl-CoA + Oxaloacetate <=> Citrate. Reaction R00351 (QR90_12965, QR90_14775), as in step 1 of module M00009.
(2) Citrate => cis-Aconitate. Reaction R01325 (QR90_12365), as in step 2 of module M00009.
(3) cis-Aconitate => Isocitrate. Reaction R01900 (QR90_12365), as in step 2 of module M00009.
(4) Isocitrate => Glyoxylate. Isocitrate <=> Succinate + Glyoxylate (R00479, EC 4.1.3.1). Catalysed by isocitrate/methylisocitrate lyase: QR90_13710.
(5) Acetyl-CoA + Glyoxylate => (S)-Malate. (S)-Malate + CoA <=> Acetyl-CoA + H2O + Glyoxylate (R00472, EC 2.3.3.9). Catalysed by malate synthase: QR90_16200, QR90_16210. Alternatively: L-Malyl-CoA <=> Acetyl-CoA + Glyoxylate (R00473). No gene is listed for this reaction. Then: L-Malyl-CoA + H2O <=> (S)-Malate + CoA (R10612, EC 3.1.2.30). Catalysed by (3S)-malyl-CoA thioesterase: QR90_15895.
(6) (S)-Malate <=> Oxaloacetate. Reaction R00342 (QR90_14795), as in step 10 of module M00009.

## Glycine cleavage system (module M00621, complete in this genome)
(1) Glycine + Lipoylprotein <=> [Protein]-S8-aminomethyldihydrolipoyllysine + CO2 (R03425, EC 1.4.4.2). Catalysed by glycine cleavage system P protein (glycine dehydrogenase): QR90_14940.
(2) [Protein]-S8-aminomethyldihydrolipoyllysine + Tetrahydrofolate <=> Dihydrolipoylprotein + 5,10-Methylenetetrahydrofolate + Ammonia (R04125, EC 2.1.2.10). Catalysed by glycine cleavage system T protein (aminomethyltransferase): QR90_14930.
(3) Dihydrolipoylprotein => Lipoylprotein. Dihydrolipoylprotein + NAD+ <=> Lipoylprotein + NADH + H+ (R03815, EC 1.8.1.4). Catalysed by dihydrolipoyl dehydrogenase: QR90_02940, QR90_13775.
(4) From the substrate of step 2: Glycine + Tetrahydrofolate => Ammonia + 5,10-Methylenetetrahydrofolate. Glycine + Tetrahydrofolate + NAD+ <=> 5,10-Methylenetetrahydrofolate + Ammonia + CO2 + NADH + H+ (R01221, EC 1.4.1.27). Catalysed by glycine cleavage system P protein (glycine dehydrogenase): QR90_14940; dihydrolipoyl dehydrogenase: QR90_02940, QR90_13775; glycine cleavage system T protein (aminomethyltransferase): QR90_14930; glycine cleavage system H protein: QR90_14935.

## Phosphate acetyltransferase-acetate kinase pathway, acetyl-CoA => acetate (module M00579, complete in this genome)
(1) Acetyl-CoA <=> Acetyl phosphate. Acetyl-CoA + Orthophosphate <=> CoA + Acetyl phosphate (R00230, EC 2.3.1.8). Catalysed by phosphate acetyltransferase: QR90_16170.
(2) Acetyl phosphate <=> Acetate. ATP + Acetate <=> ADP + Acetyl phosphate (R00315, EC 2.7.2.1). Catalysed by acetate kinase: QR90_16175.

## Reductive pentose phosphate cycle (Calvin cycle) (module M00165, partly present)
(1) CO2 + D-Ribulose 1,5-bisphosphate => 3-Phospho-D-glycerate. Reaction R00024. No gene is listed for this step.
(2) 3-Phospho-D-glycerate <=> 3-Phospho-D-glyceroyl phosphate. Reaction R01512 (pgk), as in step 7 of module M00001.
(3) 3-Phospho-D-glyceroyl phosphate <=> D-Glyceraldehyde 3-phosphate. Reaction R01061 (QR90_07845), as in step 6 of module M00001.
(4) D-Glyceraldehyde 3-phosphate <=> Glycerone phosphate. Reaction R01015 (QR90_07835), as in step 5 of module M00001.
(5) D-Glyceraldehyde 3-phosphate + Glycerone phosphate <=> D-Fructose 1,6-bisphosphate. Reaction R01068 (kbaY), as in step 4 of module M00001.
(6) D-Fructose 1,6-bisphosphate => D-Fructose 6-phosphate. D-Fructose 1,6-bisphosphate + H2O <=> D-Fructose 6-phosphate + Orthophosphate (R00762, EC 3.1.3.11). Catalysed by fructose-1,6-bisphosphatase II: QR90_08975.
(7) D-Fructose 6-phosphate + D-Glyceraldehyde 3-phosphate <=> D-Erythrose 4-phosphate + D-Xylulose 5-phosphate. Reaction R01067 (QR90_01990), as in step 8 of module M00004.
(8) D-Erythrose 4-phosphate + Glycerone phosphate => Sedoheptulose 1,7-bisphosphate. Sedoheptulose 1,7-bisphosphate <=> Glycerone phosphate + D-Erythrose 4-phosphate (R01829, EC 4.1.2.13). Catalysed by fructose-bisphosphate aldolase, class II: kbaY.
(9) From the product of step 7: D-Erythrose 4-phosphate + D-Fructose 6-phosphate <=> Sedoheptulose 7-phosphate + D-Glyceraldehyde 3-phosphate. Reaction R08575 (QR90_01885), as in step 7 of module M00004.
(10) From the product of step 8: Sedoheptulose 1,7-bisphosphate => Sedoheptulose 7-phosphate. Reaction R01845. No gene is listed for this step.
(11) Sedoheptulose 7-phosphate + D-Glyceraldehyde 3-phosphate <=> D-Ribose 5-phosphate + D-Xylulose 5-phosphate. Reaction R01641 (QR90_01990), as in step 6 of module M00004.
(12) D-Ribose 5-phosphate <=> D-Ribulose 5-phosphate. Reaction R01056 (QR90_15080), as in step 5 of module M00004.
(13) From the product of step 11: D-Xylulose 5-phosphate <=> D-Ribulose 5-phosphate. Reaction R01529 (QR90_07465), as in step 4 of module M00004.
(14) D-Ribulose 5-phosphate => D-Ribulose 1,5-bisphosphate. Reaction R01523. No gene is listed for this step.

## Formaldehyde assimilation, serine pathway (module M00346, partly present)
(1) Glycine => L-Serine. 5,10-Methylenetetrahydrofolate + Glycine + H2O <=> Tetrahydrofolate + L-Serine (R00945, EC 2.1.2.1). Catalysed by glycine hydroxymethyltransferase: glyA (QR90_09595).
(2) L-Serine => Hydroxypyruvate. L-Serine + Glyoxylate <=> Hydroxypyruvate + Glycine (R00588, EC 2.6.1.45). Catalysed by alanine-glyoxylate transaminase / serine-glyoxylate transaminase / serine-pyruvate transaminase: QR90_07995.
(3) Hydroxypyruvate => D-Glycerate. Reaction R01388. No gene is listed for this step.
(4) D-Glycerate => 2-Phospho-D-glycerate. D-Glycerate + ATP <=> 2-Phospho-D-glycerate + ADP (R08572, EC 2.7.1.165). Catalysed by glycerate 2-kinase: QR90_15585.
(5) 2-Phospho-D-glycerate <=> Phosphoenolpyruvate. Reaction R00658 (eno), as in step 9 of module M00001.
(6) Phosphoenolpyruvate => Oxaloacetate. Orthophosphate + Oxaloacetate <=> H2O + Phosphoenolpyruvate + CO2 (R00345, EC 4.1.1.31). Catalysed by phosphoenolpyruvate carboxylase: QR90_09320.
(7) Oxaloacetate <=> (S)-Malate. Reaction R00342 (QR90_14795), as in step 10 of module M00009.
(8) (S)-Malate => L-Malyl-CoA. Reaction R01256. No gene is listed for this step.
(9) L-Malyl-CoA <=> Glyoxylate. Reaction R00473. No gene is listed for this step.
(10) Glyoxylate => Glycine. Reaction R00588 (QR90_07995), as in step 2 of module M00346.

## Semi-phosphorylative Entner-Doudoroff pathway, gluconate => glycerate-3P (module M00308, partly present)
(1) D-Gluconic acid => 2-Dehydro-3-deoxy-D-gluconate. Reaction R01538. No gene is listed for this step.
(2) 2-Dehydro-3-deoxy-D-gluconate => 2-Dehydro-3-deoxy-6-phospho-D-gluconate. ATP + 2-Dehydro-3-deoxy-D-gluconate <=> ADP + 2-Dehydro-3-deoxy-6-phospho-D-gluconate (R01541, EC 2.7.1.45). Catalysed by 2-dehydro-3-deoxygluconokinase: QR90_08805.
(3) 2-Dehydro-3-deoxy-6-phospho-D-gluconate <=> D-Glyceraldehyde 3-phosphate + Pyruvate (R05605, EC 4.1.2.14). Catalysed by 2-dehydro-3-deoxyphosphogluconate aldolase / (4S)-4-hydroxy-2-oxoglutarate aldolase: QR90_08795, QR90_08810.
(4) D-Glyceraldehyde 3-phosphate <=> 3-Phospho-D-glyceroyl phosphate. Reaction R01061 (QR90_07845), as in step 6 of module M00001.
(5) 3-Phospho-D-glyceroyl phosphate <=> 3-Phospho-D-glycerate. Reaction R01512 (pgk), as in step 7 of module M00001.

## Propanoyl-CoA metabolism, propanoyl-CoA => succinyl-CoA (module M00741, partly present)
(1) Propanoyl-CoA => (S)-Methylmalonyl-CoA. Reaction R01859. No gene is listed for this step.
(2) (S)-Methylmalonyl-CoA => (R)-Methylmalonyl-CoA. (R)-Methylmalonyl-CoA <=> (S)-Methylmalonyl-CoA (R02765, EC 5.1.99.1). Catalysed by methylmalonyl-CoA/ethylmalonyl-CoA epimerase: QR90_12245.
(3) (R)-Methylmalonyl-CoA <=> Succinyl-CoA (R00833, EC 5.4.99.2). Catalysed by methylmalonyl-CoA mutase: QR90_04335; methylmalonyl-CoA mutase, N-terminal domain: QR90_10415; methylmalonyl-CoA mutase, C-terminal domain: QR90_02390.

## Further reactions
  Acetyl-CoA => Malonyl-CoA. ATP + Acetyl-CoA + HCO3- <=> ADP + Orthophosphate + Malonyl-CoA (R00742, EC 6.4.1.2). Catalysed by acetyl-CoA carboxylase, biotin carboxylase subunit: QR90_13755; acetyl-CoA carboxylase carboxyl transferase subunit alpha: QR90_11395; acetyl-CoA carboxylase carboxyl transferase subunit beta: QR90_11400.
  Crotonoyl-CoA <=> (S)-3-Hydroxybutanoyl-CoA. (S)-3-Hydroxybutanoyl-CoA <=> Crotonoyl-CoA + H2O (R03026, EC 4.2.1.150). Catalysed by short-chain-enoyl-CoA hydratase: QR90_16095.
  (S)-3-Hydroxybutanoyl-CoA <=> Acetoacetyl-CoA. (S)-3-Hydroxybutanoyl-CoA + NAD+ <=> Acetoacetyl-CoA + NADH + H+ (R01975, EC 1.1.1.35). Catalysed by 3-hydroxyacyl-CoA dehydrogenase: QR90_05200, QR90_09740.
  Acetoacetyl-CoA <=> Acetyl-CoA. 2 Acetyl-CoA <=> CoA + Acetoacetyl-CoA (R00238, EC 2.3.1.9). Catalysed by acetyl-CoA C-acetyltransferase: QR90_00955, QR90_09290, QR90_09730.
  Pyruvate => Phosphoenolpyruvate. ATP + Pyruvate + H2O <=> AMP + Phosphoenolpyruvate + Orthophosphate (R00199, EC 2.7.9.2). Catalysed by pyruvate, water dikinase: QR90_12535.
  (2S)-Ethylmalonyl-CoA <=> (2R)-Ethylmalonyl-CoA (R09979, EC 5.1.99.1). Catalysed by methylmalonyl-CoA/ethylmalonyl-CoA epimerase: QR90_12245.
  Glyoxylate + L-Glutamate => 2-Oxoglutarate + Glycine. Glycine + 2-Oxoglutarate <=> Glyoxylate + L-Glutamate (R00372, EC 2.6.1.44). Catalysed by alanine-glyoxylate transaminase / serine-glyoxylate transaminase / serine-pyruvate transaminase: QR90_07995.
  Glyoxylate => Glycine. L-Alanine + Glyoxylate <=> Pyruvate + Glycine (R00369, EC 2.6.1.44). Catalysed by alanine-glyoxylate transaminase / serine-glyoxylate transaminase / serine-pyruvate transaminase: QR90_07995.
  (S)-Malate <=> Pyruvate. (S)-Malate + NAD+ <=> Pyruvate + CO2 + NADH + H+ (R00214, EC 1.1.1.38). Catalysed by malate dehydrogenase (oxaloacetate-decarboxylating): QR90_16230.
  Acetate => Acetyl-CoA. ATP + Acetate + CoA <=> AMP + Diphosphate + Acetyl-CoA (R00235, EC 6.2.1.1). Catalysed by acetyl-CoA synthetase: QR90_00990.
  10-Formyltetrahydrofolate => 5,10-Methenyltetrahydrofolate. 5,10-Methenyltetrahydrofolate + H2O <=> 10-Formyltetrahydrofolate + H+ (R01655, EC 3.5.4.9). Catalysed by methylenetetrahydrofolate dehydrogenase (NADP+) / methenyltetrahydrofolate cyclohydrolase: QR90_04575, QR90_11960.
  5,10-Methenyltetrahydrofolate => 5,10-Methylenetetrahydrofolate. 5,10-Methylenetetrahydrofolate + NADP+ <=> 5,10-Methenyltetrahydrofolate + NADPH (R01220, EC 1.5.1.5). Catalysed by methylenetetrahydrofolate dehydrogenase (NADP+) / methenyltetrahydrofolate cyclohydrolase: QR90_04575, QR90_11960.
  Oxaloacetate => Phosphoenolpyruvate. ATP + Oxaloacetate <=> ADP + Phosphoenolpyruvate + CO2 (R00341, EC 4.1.1.49). Catalysed by phosphoenolpyruvate carboxykinase (ATP): QR90_07125.
  3-Phospho-D-glycerate => 3-Phosphonooxypyruvate. 3-Phospho-D-glycerate + NAD+ <=> 3-Phosphonooxypyruvate + NADH + H+ (R01513, EC 1.1.1.95). Catalysed by D-3-phosphoglycerate dehydrogenase / 2-oxoglutarate reductase: QR90_11185.
  O-Acetyl-L-serine + Hydrogen sulfide => L-Cysteine. O-Acetyl-L-serine + Hydrogen sulfide <=> L-Cysteine + Acetate (R00897, EC 2.5.1.47). Catalysed by cysteine synthase: QR90_16190.
  D-Ribose 5-phosphate <=> 5-Phospho-alpha-D-ribose 1-diphosphate. ATP + D-Ribose 5-phosphate <=> AMP + 5-Phospho-alpha-D-ribose 1-diphosphate (R01049, EC 2.7.6.1). Catalysed by ribose-phosphate pyrophosphokinase: QR90_03225.
  2-Oxoglutarate <=> L-Glutamate. L-Glutamate + NADP+ + H2O <=> 2-Oxoglutarate + Ammonia + NADPH + H+ (R00248, EC 1.4.1.3). Catalysed by glutamate dehydrogenase (NAD(P)+): QR90_10900, QR90_10905.
  Pyruvate => Acetyl-CoA. Pyruvate + CoA + NAD+ <=> Acetyl-CoA + CO2 + NADH + H+ (R00209, EC 1.2.1.104). Catalysed by pyruvate dehydrogenase E1 component subunit alpha: QR90_13450; pyruvate dehydrogenase E1 component subunit beta: QR90_13445; pyruvate dehydrogenase E1 component: QR90_14535; dihydrolipoyl dehydrogenase: QR90_02940, QR90_13775; pyruvate dehydrogenase E2 component (dihydrolipoyllysine-residue acetyltransferase): QR90_14530.
  (S)-3-Hydroxybutanoyl-CoA <=> Acetoacetyl-CoA. (S)-3-Hydroxybutanoyl-CoA + NADP+ <=> Acetoacetyl-CoA + NADPH + H+ (R01976, EC 1.1.1.157). Catalysed by 3-hydroxybutyryl-CoA dehydrogenase: QR90_09280.
  2-Oxoglutarate => Succinyl-CoA. 2-Oxoglutarate + CoA + NAD+ <=> Succinyl-CoA + CO2 + NADH + H+ (R08549, EC 1.2.1.105). Catalysed by 2-oxoglutarate dehydrogenase E1 component: sucA; dihydrolipoyl dehydrogenase: QR90_02940, QR90_13775; 2-oxoglutarate dehydrogenase E2 component (dihydrolipoamide succinyltransferase): QR90_02545.
  alpha-D-Glucose 6-phosphate <=> beta-D-Fructose 6-phosphate (R02740, EC 5.3.1.9). Catalysed by glucose-6-phosphate isomerase: pgi.
  L-Serine => Ammonia + Pyruvate. L-Serine <=> Pyruvate + Ammonia (R00220, EC 4.3.1.17, 4.3.1.19). Catalysed by L-serine dehydratase: QR90_05765, QR90_09420; threonine dehydratase: QR90_07365, QR90_07685.
  Formate => CO2. Formate + NAD+ <=> H+ + CO2 + NADH (R00519, EC 1.17.1.9). Catalysed by formate dehydrogenase major subunit: QR90_08255.
  D-Gluconic acid => 6-Phospho-D-gluconate. ATP + D-Gluconic acid <=> ADP + 6-Phospho-D-gluconate (R01737, EC 2.7.1.12). Catalysed by gluconokinase: QR90_03445; gluconokinase: QR90_08815.

## Modules complete in this genome
  Citrate cycle, first carbon oxidation, oxaloacetate => 2-oxoglutarate (M00010)
  Citrate cycle, second carbon oxidation, 2-oxoglutarate => oxaloacetate (M00011)
  Glyoxylate cycle (M00012)
  Glycolysis, core module involving three-carbon compounds (M00002)
  Pentose phosphate pathway (Pentose phosphate cycle) (M00004)
  PRPP biosynthesis, ribose-5P => PRPP (M00005)
  Pentose phosphate pathway, oxidative phase, glucose-6P => ribulose-5P (M00006)
  Glycolysis (Embden-Meyerhof pathway), glucose => pyruvate (M00001)
  Pentose phosphate pathway, non-oxidative phase, fructose-6P => ribose-5P (M00007)
  Citrate cycle (TCA cycle, Krebs cycle) (M00009)
  Glycine cleavage system (M00621)
  Phosphate acetyltransferase-acetate kinase pathway, acetyl-CoA => acetate (M00579)
  CAM (Crassulacean acid metabolism), dark (M00168)
  Pyruvate oxidation, pyruvate => acetyl-CoA (M00307)
